One subsystem of Path2Models BMID000000141607, a genome-scale metabolic model of Helicobacter pylori (strain Shi470): 1 reaction and 1 gene.
The model assigns no subsystems; reactions are grouped by the KEGG pathway of their KEGG reaction, so a group may be only a fragment of its pathway. Arrows are two-way because the pipeline did not curate directions.

1. butanoyl-CoA:acetyl-CoA C-butanoyltransferase, EC 2.3.1.155, 2.3.1.16, 2.3.1.9
   CoA + 3-oxohexanoyl-CoA <=> acetyl-CoA(4-) + butanoyl-CoA  (intracellular)
   Genes: HPSH_03405
   KEGG R01177

Subsystem: Fatty acid elongation